(5Z)-dodecenoate biosynthesis II in an organism or community that the file does not name
Subsystem of GCF_000203855.3_ASM20385v3_genomic (zimmmermann-kogadeeva-group/GEMsembler), a genome-scale metabolic model of an organism or community that the file does not name. It holds 45 reactions and 7 genes.

reaction | equation | compartment | EC | gene rule | PMID
Dodecanoyl-[acyl-carrier protein]:malonyl-CoA C-acyltransferase(decarboxylating, oxoacyl- and enoyl-reducing) | H+ + NADH + (2E)-Dodecenoyl-[acp] -> NAD + Dodecanoyl-ACP | cytosol | 1.3.1.9 | NC_004567.2_2655134_2654364 or NC_004567.2_1821907_1820633 or NC_004567.2_1531318_1532067 | -
dodecanoyl-[acyl-carrier-protein]:malonyl-[acyl-carrier-protein] C-acyltransferase (decarboxylating) | H+ + Dodecanoyl-ACP + Malonyl-acyl-carrierprotein- -> CO2 + 3-oxotetradecanoyl-acp + ACP | cytosol | 2.3.1.179, 2.3.1.41 | NC_004567.2_2655134_2654364 or NC_004567.2_1821907_1820633 or NC_004567.2_1526217_1527431 or NC_004567.2_562305_563258 or NC_004567.2_1523292_1524227 | -
(3R)-3-Hydroxybutanoyl-[acyl-carrier-protein] hydro-lyase | (R)-3-Hydroxybutanoyl-[acyl-carrier protein] -> H2O + But-2-enoyl-[acyl-carrier protein] | cytosol | 4.2.1.59, 4.2.1.58, 4.2.1.60, 4.2.1.61 | NC_004567.2_1522732_1523154 | -
Butyryl-[acyl-carrier protein]:malonyl-CoA C-acyltransferase(decarboxylating, oxoacyl- and enoyl-reducing) | H+ + NADH + But-2-enoyl-[acyl-carrier protein] -> NAD + Butyryl-ACP | cytosol | 1.3.1.9 | NC_004567.2_2655134_2654364 or NC_004567.2_1821907_1820633 or NC_004567.2_1531318_1532067 | -
butyryl-[acyl-carrier protein]:malonyl-[acyl-carrier-protein] C-acyltransferase (decarboxylating) | H+ + Butyryl-ACP + Malonyl-acyl-carrierprotein- -> CO2 + 3-Oxohexanoyl-[acp] + ACP | cytosol | 2.3.1.179, 2.3.1.41 | NC_004567.2_2655134_2654364 or NC_004567.2_1821907_1820633 or NC_004567.2_1526217_1527431 or NC_004567.2_562305_563258 or NC_004567.2_1523292_1524227 | -
3-hydroxyacyl-[acyl-carrier-protein] dehydratase (n-C4:0) | (R)-3-Hydroxyacyl-[acyl-carrier protein] <-> H2O + But-2-enoyl-[acyl-carrier protein] | cytosol | 4.2.1.59, 4.2.1.58, 4.2.1.60, 4.2.1.61 | NC_004567.2_1522732_1523154 | -
(3R)-3-Hydroxybutanoyl-[acyl-carrier-protein] hydro-lyase | D-3-Hydroxyhexanoyl-[acp] <-> H2O + (2E)-Hexenoyl-[acp] | cytosol | 4.2.1.59, 4.2.1.58, 4.2.1.60, 4.2.1.61 | NC_004567.2_2655134_2654364 or NC_004567.2_1821907_1820633 or NC_004567.2_1522732_1523154 | -
Hexanoyl-[acyl-carrier protein]:malonyl-CoA C-acyltransferase(decarboxylating, oxoacyl- and enoyl-reducing) | H+ + NADH + (2E)-Hexenoyl-[acp] -> NAD + Hexanoyl-ACP | cytosol | 1.3.1.9 | NC_004567.2_2655134_2654364 or NC_004567.2_1821907_1820633 or NC_004567.2_1531318_1532067 | -
hexanoyl-[acyl-carrier protein]:malonyl-[acyl-carrier-protein] C-acyltransferase (decarboxylating) | H+ + Hexanoyl-ACP + Malonyl-acyl-carrierprotein- -> CO2 + 3-oxooctanoyl-acp + ACP | cytosol | 2.3.1.179, 2.3.1.41 | NC_004567.2_2655134_2654364 or NC_004567.2_1821907_1820633 or NC_004567.2_1526217_1527431 or NC_004567.2_562305_563258 or NC_004567.2_1523292_1524227 | -
(3R)-3-Hydroxypalmitoyl-[acyl-carrier-protein] hydro-lyase | R-3-hydroxypalmitoyl-acyl-carrierprotein- <-> H2O + (2E)-Hexadecenoyl-[acp] | cytosol | 4.2.1.59, 4.2.1.58, 4.2.1.60, 4.2.1.61 | NC_004567.2_2655134_2654364 or NC_004567.2_1821907_1820633 or NC_004567.2_1522732_1523154 | -
Hexadecanoyl-[acyl-carrier protein]:malonyl-CoA C-acyltransferase(decarboxylating, oxoacyl- and enoyl-reducing) | H+ + NADH + (2E)-Hexadecenoyl-[acp] -> NAD + hexadecanoyl-acp | cytosol | 1.3.1.9 | NC_004567.2_2655134_2654364 or NC_004567.2_1821907_1820633 or NC_004567.2_1531318_1532067 | -
trans hexadecenoyl-[acp] reductase | H+ + NADH + (2E)-Hexadecenoyl-[acp] -> NAD + Palmitoyl-ACP | cytosol | 1.3.1.9 | NC_004567.2_1531318_1532067 | -
3-oxoacyl-[acyl-carrier-protein] synthase (n-C18:0) | H+ + Malonyl-acyl-carrierprotein- + Palmitoyl-ACP -> CO2 + ACP + 3-Oxooctadecanoyl-[acyl-carrier protein] | cytosol | 2.3.1.179, 2.3.1.41 | NC_004567.2_1526217_1527431 | -
(3R)-3-Hydroxybutanoyl-[acyl-carrier-protein] hydro-lyase | (R)-3-Hydroxydecanoyl-[acyl-carrier protein] <-> H2O + (2E)-Decenoyl-[acp] | cytosol | 4.2.1.59, 4.2.1.58, 4.2.1.60, 4.2.1.61 | NC_004567.2_2655134_2654364 or NC_004567.2_1821907_1820633 or NC_004567.2_1522732_1523154 | -
Decanoyl-[acyl-carrier protein]:malonyl-CoA C-acyltransferase(decarboxylating, oxoacyl- and enoyl-reducing) | H+ + NADH + (2E)-Decenoyl-[acp] -> NAD + Decanoyl-ACP | cytosol | 1.3.1.9 | NC_004567.2_2655134_2654364 or NC_004567.2_1821907_1820633 or NC_004567.2_1531318_1532067 | -
Decanoyl-[acyl-carrier protein]:malonyl-[acyl-carrier-protein] C-acyltransferase (decarboxylating) | H+ + Decanoyl-ACP + Malonyl-acyl-carrierprotein- -> CO2 + 3-oxododecanoyl-acp + ACP | cytosol | 2.3.1.179, 2.3.1.41 | NC_004567.2_2655134_2654364 or NC_004567.2_1821907_1820633 or NC_004567.2_1526217_1527431 or NC_004567.2_562305_563258 or NC_004567.2_1523292_1524227 | -
(3R)-3-Hydroxybutanoyl-[acyl-carrier-protein] hydro-lyase | (R)-3-Hydroxyoctanoyl-[acyl-carrier protein] -> H2O + (2E)-Octenoyl-[acp] | cytosol | 4.2.1.59, 4.2.1.58, 4.2.1.60, 4.2.1.61 | NC_004567.2_2655134_2654364 or NC_004567.2_1821907_1820633 or NC_004567.2_1522732_1523154 | -
Octanoyl-[acyl-carrier protein]:malonyl-CoA C-acyltransferase(decarboxylating, oxoacyl- and enoyl-reducing) | H+ + NADH + (2E)-Octenoyl-[acp] -> NAD + Octanoyl-ACP | cytosol | 1.3.1.9 | NC_004567.2_2655134_2654364 or NC_004567.2_1821907_1820633 or NC_004567.2_1531318_1532067 | -
Octanoyl-[acyl-carrier protein]:malonyl-[acyl-carrier-protein] C-acyltransferase (decarboxylating) | H+ + Octanoyl-ACP + Malonyl-acyl-carrierprotein- -> CO2 + 3-oxodecanoyl-acp + ACP | cytosol | 2.3.1.179, 2.3.1.41 | NC_004567.2_2655134_2654364 or NC_004567.2_1821907_1820633 or NC_004567.2_1526217_1527431 or NC_004567.2_562305_563258 or NC_004567.2_1523292_1524227 | -
(3R)-3-Hydroxypalmitoyl-[acyl-carrier-protein] hydro-lyase | HMA <-> H2O + (2E)-Tetradecenoyl-[acp] | cytosol | 4.2.1.59, 4.2.1.58, 4.2.1.60, 4.2.1.61 | NC_004567.2_2655134_2654364 or NC_004567.2_1821907_1820633 or NC_004567.2_1522732_1523154 | -
Tetradecanoyl-[acyl-carrier protein]:malonyl-CoA C-acyltransferase(decarboxylating, oxoacyl- and enoyl-reducing) | H+ + NADH + (2E)-Tetradecenoyl-[acp] -> NAD + Myristoyl-ACP | cytosol | 1.3.1.9 | NC_004567.2_2655134_2654364 or NC_004567.2_1821907_1820633 or NC_004567.2_1531318_1532067 | -
Tetradecanoyl-[acyl-carrier protein]:malonyl-[acyl-carrier-protein] C-acyltransferase (decarboxylating) | H+ + Myristoyl-ACP + Malonyl-acyl-carrierprotein- -> CO2 + 3-oxohexadecanoyl-acp + ACP | cytosol | 2.3.1.179, 2.3.1.41 | NC_004567.2_2655134_2654364 or NC_004567.2_1821907_1820633 or NC_004567.2_1526217_1527431 or NC_004567.2_562305_563258 or NC_004567.2_1523292_1524227 | -
acyl-[acyl-carrier-protein]:NAD+ oxidoreductase | H+ + NADH + trans-2,3-Dehydroacyl-[acyl-carrier protein] -> NAD + Acyl-[acyl-carrier protein] | cytosol | 1.3.1.9 | NC_004567.2_1531318_1532067 | -
(3R)-3-Hydroxypalmitoyl-[acyl-carrier protein] hydro-lyase | R-3-hydroxypalmitoyl-acyl-carrierprotein- <-> H2O + 2-Hexadecenoyl-[acyl-carrier protein] | cytosol | 4.2.1.59, 4.2.1.58, 4.2.1.60, 4.2.1.61 | NC_004567.2_1522732_1523154 | -
rxn07579 | H+ + NADH + (2E)-Octadecenoyl-[acp] -> NAD + Stearoyl-[acyl-carrier protein] | cytosol | 1.3.1.9 | NC_004567.2_1531318_1532067 | -
3-hydroxyacyl-[acyl-carrier-protein] dehydratase (n-C12:1) | (R)-3-hydroxy-cis-dodec-5-enoyl-[acyl-carrier protein] -> H2O + trans-3-cis-5-dodecenoyl-[acyl-carrier protein] | cytosol | 4.2.1.59, 4.2.1.58, 4.2.1.60, 4.2.1.61 | NC_004567.2_1522732_1523154 | -
enoyl-[acyl-carrier-protein] reductase (NADH) (n-C12:1) | H+ + NADH + trans-3-cis-5-dodecenoyl-[acyl-carrier protein] <-> NAD + cis-dodec-5-enoyl-[acyl-carrier protein] | cytosol | 1.3.1.9 | NC_004567.2_1531318_1532067 | -
3-oxoacyl-[acyl-carrier-protein] synthase (n-C14:1) | H+ + Malonyl-acyl-carrierprotein- + cis-dodec-5-enoyl-[acyl-carrier protein] -> CO2 + ACP + 3-oxo-cis-myristol-7-eoyl-[acyl-carrier protein] | cytosol | 2.3.1.179, 2.3.1.41 | NC_004567.2_1526217_1527431 | -
3-hydroxyacyl-[acyl-carrier-protein] dehydratase (n-C14:1) | (R)-3-hydroxy-cis-myristol-7-eoyl-[acyl-carrier protein] -> H2O + trans-3-cis-7-myristoleoyl-[acyl-carrier protein] | cytosol | 4.2.1.59, 4.2.1.58, 4.2.1.60, 4.2.1.61 | NC_004567.2_1522732_1523154 | -
enoyl-[acyl-carrier-protein] reductase (NADH) (n-C14:1) | H+ + NADH + trans-3-cis-7-myristoleoyl-[acyl-carrier protein] <-> NAD + Tetradecenoyl-ACP | cytosol | 1.3.1.9 | NC_004567.2_1531318_1532067 | -
3-oxoacyl-[acyl-carrier-protein] synthase (n-C16:1) | H+ + Malonyl-acyl-carrierprotein- + Tetradecenoyl-ACP -> CO2 + ACP + 3-oxo-cis-palm-9-eoyl-[acyl-carrier protein] | cytosol | 2.3.1.179, 2.3.1.41 | NC_004567.2_1526217_1527431 | -
3-hydroxyacyl-[acyl-carrier-protein] dehydratase (n-C16:1) | (R)-3-hydroxy-cis-palm-9-eoyl-[acyl-carrier protein] -> H2O + trans-3-cis-9-palmitoleoyl-[acyl-carrier protein] | cytosol | 4.2.1.59, 4.2.1.58, 4.2.1.60, 4.2.1.61 | NC_004567.2_1522732_1523154 | -
enoyl-[acyl-carrier-protein] reductase (NADH) (n-C16:1) | H+ + NADH + trans-3-cis-9-palmitoleoyl-[acyl-carrier protein] <-> NAD + Hexadecenoyl-ACP | cytosol | 1.3.1.9 | NC_004567.2_1531318_1532067 | -
3-oxoacyl-[acyl-carrier-protein] synthase (n-C18:1) | H+ + Malonyl-acyl-carrierprotein- + Hexadecenoyl-ACP -> CO2 + ACP + 3-oxo-cis-vacc-11-enoyl-[acyl-carrier protein] | cytosol | 2.3.1.179, 2.3.1.41 | NC_004567.2_1526217_1527431 | -
3-hydroxyacyl-[acyl-carrier-protein] dehydratase (n-C18:0) | R-3-Hydroxyoctadecanoyl-acyl-carrierprotein- -> H2O + trans-octadec-2-enoyl-[acyl-carrier protein] | cytosol | 4.2.1.59, 4.2.1.58, 4.2.1.60, 4.2.1.61 | NC_004567.2_1522732_1523154 | -
3-hydroxyacyl-[acyl-carrier-protein] dehydratase (n-C18:1) | (R)-3-hydroxy-cis-vacc-11-enoyl-[acyl-carrier protein] -> H2O + trans-3-cis-11-vacceoyl-[acyl-carrier protein] | cytosol | 4.2.1.59, 4.2.1.58, 4.2.1.60, 4.2.1.61 | NC_004567.2_1522732_1523154 | -
enoyl-[acyl-carrier-protein] reductase (NADH) (n-C18:1) | H+ + NADH + trans-3-cis-11-vacceoyl-[acyl-carrier protein] <-> NAD + Octadecenoyl-ACP | cytosol | 1.3.1.9 | NC_004567.2_1531318_1532067 | -
3-oxoacyl-[acyl-carrier-protein] synthase (n-C12:1) | H+ + Malonyl-acyl-carrierprotein- + cis-dec-3-enoyl-[acyl-carrier protein] -> CO2 + ACP + 3-oxo-cis-dodec-5-enoyl-[acyl-carrier protein] | cytosol | 2.3.1.179, 2.3.1.41 | NC_004567.2_1526217_1527431 | -
b-ketoacyl synthetase (Iso-C14:0) | 12 H+ + 8 NADPH + 4 Malonyl-acyl-carrierprotein- + Iso-C6:0 ACP -> 4 H2O + 4 CO2 + 8 NADP + 4 ACP + Iso-C14:0 ACP | cytosol | 2.3.1.179, 2.3.1.41 | NC_004567.2_1526217_1527431 | -
b-ketoacyl synthetase (Iso-C15:0) | 12 H+ + 8 NADPH + 4 Malonyl-acyl-carrierprotein- + Iso-C7:0 ACP -> 4 H2O + 4 CO2 + 8 NADP + 4 ACP + iso-C15:0 ACP | cytosol | 2.3.1.179, 2.3.1.41 | NC_004567.2_1526217_1527431 | -
b-ketoacyl synthetase (C15:0) | 15 H+ + 10 NADPH + 5 Malonyl-acyl-carrierprotein- + Fatty Acid (n-C5:0 ACP) -> 5 H2O + 5 CO2 + 10 NADP + 5 ACP + pentadecanoyl-ACP (n-C15:0ACP) | cytosol | 2.3.1.179, 2.3.1.41 | NC_004567.2_1526217_1527431 | -
b-ketoacyl synthetase (Iso-C16:0) | 15 H+ + 10 NADPH + 5 Malonyl-acyl-carrierprotein- + Iso-C6:0 ACP -> 5 H2O + 5 CO2 + 10 NADP + 5 ACP + Iso-C16:0 ACP | cytosol | 2.3.1.179, 2.3.1.41 | NC_004567.2_1526217_1527431 | -
b-ketoacyl synthetase (C17:0) | 18 H+ + 12 NADPH + 6 Malonyl-acyl-carrierprotein- + Fatty Acid (n-C5:0 ACP) -> 6 H2O + 6 CO2 + 12 NADP + 6 ACP + heptadecanoyl-ACP (n-C17:0ACP) | cytosol | 2.3.1.179, 2.3.1.41 | NC_004567.2_1526217_1527431 | -
MALONYL-ACPDECARBOX-RXN | H+ + Malonyl-acyl-carrierprotein- -> CO2 + Acetyl-ACP | cytosol | 2.3.1.179, 2.3.1.41 | NC_004567.2_1526217_1527431 | -
Acyl-[acyl-carrier-protein]:malonyl-[acyl-carrier-protein] C-acyltransferase (decarboxylating) | H+ + Malonyl-acyl-carrierprotein- + Acetyl-ACP -> CO2 + Acetoacetyl-ACP + ACP | cytosol | 2.3.1.179, 2.3.1.41 | NC_004567.2_2655134_2654364 or NC_004567.2_1821907_1820633 or NC_004567.2_1526217_1527431 or NC_004567.2_562305_563258 or NC_004567.2_1523292_1524227 | -

Genes: NC_004567.2_2655134_2654364, NC_004567.2_1821907_1820633, NC_004567.2_1531318_1532067, NC_004567.2_1522732_1523154, NC_004567.2_1526217_1527431, NC_004567.2_562305_563258, NC_004567.2_1523292_1524227